# Cardiolipin Biosynthesis CL(12:0/18:2(9Z,11Z)/18:2(9Z,11Z)/20:0) (SMP0191242)

Organism: Homo sapiens
Category: Metabolite Pathway / Metabolic

## Summary
Cardiolipin (CL) is an important component of the inner mitochondrial membrane where it constitutes about 20% of the total lipid composition. It is essential for the optimal function of numerous enzymes that are involved in mitochondrial energy metabolism (Wikipedia). Cardiolipin biosynthesis occurs mainly in the mitochondria, but there also exists an alternative synthesis route for CDP-diacylglycerol that takes place in the endoplasmic reticulum. This second route may supplement this pathway. All membrane-localized enzymes are coloured dark green in the image. First, dihydroxyacetone phosphate (or glycerone phosphate) from glycolysis is used by the cytosolic enzyme glycerol-3-phosphate dehydrogenase [NAD(+)] to synthesize sn-glycerol 3-phosphate. Second, the mitochondrial outer membrane enzyme glycerol-3-phosphate acyltransferase esterifies an acyl-group to the sn-1 position of sn-glycerol 3-phosphate to form 1-acyl-sn-glycerol 3-phosphate (lysophosphatidic acid or LPA). Third, the enzyme 1-acyl-sn-glycerol-3-phosphate acyltransferase converts LPA into phosphatidic acid (PA or 1,2-diacyl-sn-glycerol 3-phosphate) by esterifying an acyl-group to the sn-2 position of the glycerol backbone. PA is then transferred to the inner mitochondrial membrane to continue cardiolipin synthesis. Fourth, magnesium-dependent phosphatidate cytidylyltransferase catalyzes the conversion of PA into CDP-diacylglycerol. Fifth, CDP-diacylglycerol--glycerol-3-phosphate 3-phosphatidyltransferase synthesizes phosphatidylglycerophosphate (PGP). Sixth, phosphatidylglycerophosphatase and protein-tyrosine phosphatase dephosphorylates PGP to form phosphatidylglycerol (PG). Last, cardiolipin synthase catalyzes the synthesis of cardiolipin by transferring a phosphatidyl group from a second CDP-diacylglycerol to PG. It requires a divalent metal cation cofactor.

## References
PMID 16678169, PMID 21173190, PMID 22409430, PMID 16460752, PMID 24549054, PMID 7772607, PMID 14702039, PMID 17974005